Phosphonate and phosphinate metabolism in Gemella bergeri ATCC 700627
Subsystem of 1321820.5 (emmamglass/ProbioticsAndWomensHealth), a genome-scale metabolic model of Gemella bergeri ATCC 700627. It holds 3 reactions and 3 genes.
The model file names no subsystems; reactions are grouped by the subsystem or pathway that their identifiers have in BiGG, VMH, KEGG or MetaCyc, so a group may be only a fragment of its pathway.
The model names genes by KEGG entries, such as ppr:PBPRA2204. These are probably homologs, not this organism's own genes.

1. (2-Aminoethyl)phosphonate:pyruvate aminotransferase (rxn02900_c), EC 2.6.1.37
   Ciliatine + Pyruvate <-> Phosphonoacetaldehyde + L-Alanine  (cytosol)
   Genes: ppr:PBPRA2204

2. CTP:choline-phosphate cytidylyltransferase (rxn01885_c), EC 2.7.7.15
   2-Trimethylaminoethylphosphonate + CTP <-> CMP-2-trimethylaminoethylphosphonate + PPi + H+  (cytosol)
   Genes: msi:Msm_1514

3. acetyl-CoA:demethylphosphinothricin N-acetyltransferase (rxn14043_c), EC 2.3.1.-, 2.3.1.183
   Demethylphosphinothricin + Acetyl-CoA <-> N-Adpt + CoA + H+  (cytosol)
   Genes: mmw:Mmwyl1_0493